One subsystem of SRR9206235.asm1 (Gibbons-Lab/2021_microbiome_course_data), a genome-scale metabolic model of an organism or community that the file does not name: 28 reactions and 32 genes.
The model file names no subsystems; reactions are grouped by the subsystem or pathway that their identifiers have in BiGG, VMH, KEGG or MetaCyc, so a group may be only a fragment of its pathway.

reaction | equation | compartment | EC | gene rule | PMID
Adenylosuccinate synthase | L-Aspartate + GTP + IMP -> N6-(1,2-Dicarboxyethyl)-AMP + GDP + 2 H+ + Phosphate | cytosol | 6.3.4.4 | k141_9_71 | -
Adenylsuccinate lyase | N6-(1,2-Dicarboxyethyl)-AMP <-> AMP + Fumarate | cytosol | 4.3.2.2 | k141_58_45 | -
Adenylosuccinate lyase | (S)-2-[5-Amino-1-(5-phospho-D-ribosyl)imidazole-4-carboxamido]succinate <-> 5-Amino-1-(5-Phospho-D-ribosyl)imidazole-4-carboxamide + Fumarate | cytosol | 4.3.2.2 | k141_58_45 | -
Phosphoribosylaminoimidazolecarboxamide formyltransferase | 10-Formyltetrahydrofolate + 5-Amino-1-(5-Phospho-D-ribosyl)imidazole-4-carboxamide <-> 5-Formamido-1-(5-phospho-D-ribosyl)imidazole-4-carboxamide + 5,6,7,8-Tetrahydrofolate | cytosol | 2.1.2.3 | k141_26_184 or k141_40_11 | -
IMP cyclohydrolase | H2O + IMP <-> 5-Formamido-1-(5-phospho-D-ribosyl)imidazole-4-carboxamide | cytosol | 2.1.2.3, 3.5.4.10 | k141_26_184 or k141_40_11 | -
Phosphoribosylglycinamide formyltransferase | 10-Formyltetrahydrofolate + N1-(5-Phospho-D-ribosyl)glycinamide <-> N2-Formyl-N1-(5-phospho-D-ribosyl)glycinamide + H+ + 5,6,7,8-Tetrahydrofolate | cytosol | 2.1.2.2 | k141_16_93 or k141_17_16 or k141_17_96 | -
Phosphoribosylformylglycinamidine synthase | ATP + N2-Formyl-N1-(5-phospho-D-ribosyl)glycinamide + L-Glutamine + H2O -> ADP + 2-(Formamido)-N1-(5-phospho-D-ribosyl)acetamidine + L-Glutamate + 2 H+ + Phosphate | cytosol | 6.3.5.3 | k141_76_262 | -
Phosphoribosylaminoimidazole synthase | ATP + 2-(Formamido)-N1-(5-phospho-D-ribosyl)acetamidine -> ADP + 5-amino-1-(5-phospho-D-ribosyl)imidazole + H+ + Phosphate | cytosol | 6.3.3.1 | k141_17_96 | -
Phosphoribosylaminoimidazole carboxylase | 5-amino-1-(5-phospho-D-ribosyl)imidazole + ATP + Bicarbonate -> 5-phosphoribosyl-5-carboxyaminoimidazole + ADP + H+ + Phosphate | cytosol | 6.3.4.18 | k141_16_93 or k141_5_30 | -
Phosphoribosylaminoimidazole carboxylase (mutase rxn) | 5-amino-1-(5-phospho-D-ribosyl)imidazole-4-carboxylate <-> 5-phosphoribosyl-5-carboxyaminoimidazole | cytosol | 5.4.99.18 | k141_5_30 | -
Fumarate dependent DHORD | (S)-Dihydroorotate + Fumarate -> Orotate + Succinate | cytosol | 1.3.98.1 | k141_14_27 or k141_16_101 or k141_32_73 | -
Orotate phosphoribosyltransferase | Orotidine 5'-phosphate + Diphosphate <-> Orotate + 5-Phospho-alpha-D-ribose 1-diphosphate | cytosol | 2.4.2.10 | k141_19_61 | -
Glutamine phosphoribosyldiphosphate amidotransferase | L-Glutamine + H2O + 5-Phospho-alpha-D-ribose 1-diphosphate -> L-Glutamate + Diphosphate + 5-Phospho-beta-D-ribosylamine | cytosol | 2.4.2.14 | k141_26_148 or k141_48_68 | -
Phosphoribosylglycinamide synthase | ATP + Glycine + 5-Phospho-beta-D-ribosylamine <-> ADP + N1-(5-Phospho-D-ribosyl)glycinamide + H+ + Phosphate | cytosol | 6.3.4.13 | k141_17_96 | -
GAR transformylase-T | ATP + Formate + N1-(5-Phospho-D-ribosyl)glycinamide -> ADP + N2-Formyl-N1-(5-phospho-D-ribosyl)glycinamide + H+ + Phosphate | cytosol | 2.1.2.- | k141_16_93 or k141_17_16 | -
Aspartate carbamoyltransferase | L-Aspartate + Carbamoyl phosphate -> N-Carbamoyl-L-aspartate + H+ + Phosphate | cytosol | 2.1.3.2 | k141_26_146 or k141_42_10 or (k141_42_10 and k141_42_9) or (k141_42_10 and k141_76_67) | -
Dihydroorotase | (S)-Dihydroorotate + H2O <-> N-Carbamoyl-L-aspartate + H+ | cytosol | 3.5.2.3 | k141_26_146 or k141_76_67 or k141_81_2 | -
CTP synthase (glutamine) | ATP + L-Glutamine + H2O + UTP -> ADP + CTP + L-Glutamate + 2 H+ + Phosphate | cytosol | 6.3.4.2 | k141_26_111 | -
Dihydoorotic acid dehydrogenase (quinone8) | (S)-Dihydroorotate + Ubiquinone-8 -> Orotate + Ubiquinol-8 | cytosol | - | k141_16_101 or k141_32_74 or (k141_32_73 and k141_32_74) | -
Dihydroorotic acid (menaquinone-8) | (S)-Dihydroorotate + Menaquinone 8 -> Menaquinol 8 + Orotate | cytosol | - | k141_16_101 or (k141_32_73 and k141_32_74) | -
Dihydoorotic acid dehydrogenase  irreversible | (S)-Dihydroorotate + O2 -> Hydrogen peroxide + Orotate | cytosol | 1.3.99.11 | k141_32_73 or (k141_32_73 and k141_32_74) | -
IMP dehydrogenase | H2O + IMP + Nicotinamide adenine dinucleotide -> H+ + Nicotinamide adenine dinucleotide - reduced + Xanthosine 5'-phosphate | cytosol | 1.1.1.205 | k141_68_4 or k141_84_78 | -
GMP synthase | ATP + Ammonium + Xanthosine 5'-phosphate -> AMP + GMP + 2 H+ + Diphosphate | cytosol | 6.3.5.2 | k141_55_9 or k141_88_282 | -
Guanylate kinase  GMPdATP | DATP + GMP <-> DADP + GDP | cytosol | 2.7.4.8 | k141_84_258 | -
GMP synthase | ATP + L-Glutamine + H2O + Xanthosine 5'-phosphate -> AMP + L-Glutamate + GMP + 2 H+ + Diphosphate | cytosol | 6.3.5.2 | k141_55_9 or k141_88_282 | -
Orotidine-5'-phosphate decarboxylase | H+ + Orotidine 5'-phosphate -> CO2 + UMP | cytosol | 4.1.1.23 | k141_82_13 | -
Phosphoribosylaminoimidazolesuccinocarboxamide synthase | 5-amino-1-(5-phospho-D-ribosyl)imidazole-4-carboxylate + L-Aspartate + ATP -> (S)-2-[5-Amino-1-(5-phospho-D-ribosyl)imidazole-4-carboxamido]succinate + ADP + H+ + Phosphate | cytosol | 6.3.2.6 | k141_82_21 | -
YUMP synthetase | Alpha-D-Ribose 5-phosphate + Uracil <-> H2O + Pseudouridine 5 phosphate | cytosol | - | k141_13_22 or (k141_19_82 and k141_58_44) | -

Genes: k141_58_45, k141_9_71, k141_26_184, k141_40_11, k141_16_93, k141_5_30, k141_26_146, k141_42_10, k141_42_9, k141_76_67, k141_26_111, k141_16_101, k141_32_74, k141_32_73, k141_14_27, k141_81_2, k141_17_16, k141_17_96, k141_84_258, k141_26_148, k141_48_68, k141_55_9, k141_88_282, k141_68_4, k141_84_78, k141_82_13, k141_19_61, k141_82_21, k141_76_262, k141_13_22, k141_19_82, k141_58_44

Subsystem: Purine and Pyrimidine Biosynthesis